Fatty acid biosynthesis (unsaturated) in Homo sapiens
Subsystem of Generic genome-scale metabolic model of Homo sapiens (QuantitativeBiology/ai-hackathon-humangem), a genome-scale metabolic model of Homo sapiens. It holds 32 reactions and 15 genes.

1. very-long-chain 3-oxoacyl-CoA synthase (malonyl-CoA), EC 2.3.1.199
   H+ + malonyl-CoA + oleoyl-CoA → 3-oxo-11-cis-eicosenoyl-CoA + CO2 + CoA  (cytosol)
   Genes: ELOVL5 or ELOVL1 or ELOVL4 or ELOVL3 or ELOVL7 or ELOVL6 or ELOVL2
   Evidence: PMID 10970790
   Rhea 36511; MetaNetX MNXR103830

2. hydroxysteroid 17-beta dehydrogenase (3-oxo-11-cis-eicosenoyl-CoA), EC 1.1.1.330
   3-oxo-11-cis-eicosenoyl-CoA + H+ + NADPH → 3(S)-hydroxy-11-cis-eicosenoyl-CoA + NADP+  (cytosol)
   Genes: HSD17B12
   Evidence: PMID 10970790
   MetaNetX MNXR103833

3. very-long-chain (3R)-3-hydroxyacyl-CoA dehydratase, EC 4.2.1.134
   3(S)-hydroxy-11-cis-eicosenoyl-CoA → H2O + trans,cis-2,11-eicosadienoyl-CoA  (cytosol)
   Genes: HACD3 or HIGD2A or HACD1 or HACD4 or HACD2
   Evidence: PMID 10970790
   MetaNetX MNXR103834

4. very-long-chain enoyl-CoA reductase (trans,cis-2,11-eicosadienoyl-CoA), EC 1.3.1.93
   H+ + NADPH + trans,cis-2,11-eicosadienoyl-CoA → (11Z)-eicosenoyl-CoA + NADP+  (cytosol)
   Genes: TECR or TECRL
   Evidence: PMID 10970790
   MetaNetX MNXR103835

5. very-long-chain 3-oxoacyl-CoA synthase ((11Z)-eicosenoyl-CoA), EC 2.3.1.199
   (11Z)-eicosenoyl-CoA + H+ + malonyl-CoA → 3-oxo-13cis-docosenoyl-CoA + CO2 + CoA  (cytosol)
   Genes: ELOVL5 or ELOVL1 or ELOVL4 or ELOVL3 or ELOVL7 or ELOVL6 or ELOVL2
   Evidence: PMID 10970790
   MetaNetX MNXR103831

6. hydroxysteroid 17-beta dehydrogenase (3-oxo-13cis-docosenoyl-CoA), EC 1.1.1.330
   3-oxo-13cis-docosenoyl-CoA + H+ + NADPH → 3(S)-hydroxy-13-cis-docosenoyl-CoA + NADP+  (cytosol)
   Genes: HSD17B12
   Evidence: PMID 10970790
   MetaNetX MNXR103836

7. very-long-chain (3R)-3-hydroxyacyl-CoA dehydratase, EC 4.2.1.134
   3(S)-hydroxy-13-cis-docosenoyl-CoA → H2O + trans,cis-2,13-docosadienoyl-CoA  (cytosol)
   Genes: HACD3 or HIGD2A or HACD1 or HACD4 or HACD2
   Evidence: PMID 10970790
   MetaNetX MNXR103837

8. very-long-chain enoyl-CoA reductase (trans,cis-2,13-docosadienoyl-CoA), EC 1.3.1.93
   H+ + NADPH + trans,cis-2,13-docosadienoyl-CoA → (13Z)-docosenoyl-CoA + NADP+  (cytosol)
   Genes: TECR or TECRL
   Evidence: PMID 10970790
   MetaNetX MNXR103838

9. very-long-chain 3-oxoacyl-CoA synthase ((13Z)-docosenoyl-CoA), EC 2.3.1.199
   (13Z)-docosenoyl-CoA + H+ + malonyl-CoA → 3-oxo-cis-15-tetracosaenoyl-CoA + CO2 + CoA  (cytosol)
   Genes: ELOVL5 or ELOVL1 or ELOVL4 or ELOVL3 or ELOVL7 or ELOVL6 or ELOVL2
   Evidence: PMID 10970790
   MetaNetX MNXR103832

10. hydroxysteroid 17-beta dehydrogenase (3-oxo-cis-15-tetracosaenoyl-CoA), EC 1.1.1.330
   3-oxo-cis-15-tetracosaenoyl-CoA + H+ + NADPH → 3(S)-hydroxy-cis-15-tetracosaenoyl-CoA + NADP+  (cytosol)
   Genes: HSD17B12
   Evidence: PMID 10970790
   MetaNetX MNXR103840

11. very-long-chain (3R)-3-hydroxyacyl-CoA dehydratase (3(S)-hydroxy-cis-15...), EC 4.2.1.134
   3(S)-hydroxy-cis-15-tetracosaenoyl-CoA → H2O + trans,cis-2,15-tetracosadienoyl-CoA  (cytosol)
   Genes: HACD3 or HIGD2A or HACD1 or HACD4 or HACD2
   Evidence: PMID 10970790
   MetaNetX MNXR103841

12. very-long-chain enoyl-CoA reductase (trans,cis-2,15-tetracosadienoyl-CoA), EC 1.3.1.93
   H+ + NADPH + trans,cis-2,15-tetracosadienoyl-CoA → (15Z)-tetracosenoyl-CoA + NADP+  (cytosol)
   Genes: TECR or TECRL
   Evidence: PMID 10970790
   MetaNetX MNXR103842

13. very-long-chain 3-oxoacyl-CoA synthase ((15Z)-tetracosenoyl-CoA), EC 2.3.1.199
   (15Z)-tetracosenoyl-CoA + H+ + malonyl-CoA → 3-oxo-hexacosenoyl-CoA + CO2 + CoA  (cytosol)
   Genes: ELOVL5 or ELOVL1 or ELOVL4 or ELOVL3 or ELOVL7 or ELOVL6 or ELOVL2
   Evidence: PMID 10970790
   MetaNetX MNXR205349

14. hydroxysteroid 17-beta dehydrogenase (3-oxo-hexacosenoyl-CoA), EC 1.1.1.330
   3-oxo-hexacosenoyl-CoA + H+ + NADPH → 3(S)-hydroxy-hexacosenoyl-CoA + NADP+  (cytosol)
   Genes: HSD17B12
   Evidence: PMID 10970790

15. very-long-chain (3R)-3-hydroxyacyl-CoA dehydratase, EC 4.2.1.134
   3(S)-hydroxy-hexacosenoyl-CoA → H2O + trans,cis-2,17-hexacosadienoyl-CoA  (cytosol)
   Genes: HACD3 or HIGD2A or HACD1 or HACD4 or HACD2
   Evidence: PMID 10970790

16. very-long-chain enoyl-CoA reductase (trans,cis-2,17-hexacosadienoyl-CoA), EC 1.3.1.93
   H+ + NADPH + trans,cis-2,17-hexacosadienoyl-CoA → hexacosenoyl-CoA + NADP+  (cytosol)
   Genes: TECR or TECRL
   Evidence: PMID 10970790

17. very-long-chain 3-oxoacyl-CoA synthase (cis-vaccenoyl-CoA), EC 2.3.1.199
   cis-vaccenoyl-CoA + H+ + malonyl-CoA → 3-oxo-13-cis-eicosenoyl-CoA + CO2 + CoA  (cytosol)
   Genes: ELOVL5 or ELOVL1 or ELOVL4 or ELOVL3 or ELOVL7 or ELOVL6 or ELOVL2
   Evidence: PMID 10970790
   MetaNetX MNXR158500

18. hydroxysteroid 17-beta dehydrogenase (3-oxo-13-cis-eicosenoyl-CoA), EC 1.1.1.330
   3-oxo-13-cis-eicosenoyl-CoA + H+ + NADPH → 3(S)-hydroxy-13-cis-eicosenoyl-CoA + NADP+  (cytosol)
   Genes: HSD17B12
   Evidence: PMID 10970790

19. very-long-chain (3R)-3-hydroxyacyl-CoA dehydratase, EC 4.2.1.134
   3(S)-hydroxy-13-cis-eicosenoyl-CoA → H2O + trans,cis-2,13-eicosadienoyl-CoA  (cytosol)
   Genes: HACD3 or HIGD2A or HACD1 or HACD4 or HACD2
   Evidence: PMID 10970790

20. very-long-chain enoyl-CoA reductase (trans,cis-2,13-eicosadienoyl-CoA), EC 1.3.1.93
   H+ + NADPH + trans,cis-2,13-eicosadienoyl-CoA → (13Z)-eicosenoyl-CoA + NADP+  (cytosol)
   Genes: TECR or TECRL
   Evidence: PMID 10970790
   Rhea 39703; MetaNetX MNXR158503

21. very-long-chain 3-oxoacyl-CoA synthase ((7Z)-octadecenoyl-CoA), EC 2.3.1.199
   (7Z)-octadecenoyl-CoA + H+ + malonyl-CoA → 3-oxo-9-cis-eicosenoyl-CoA + CO2 + CoA  (cytosol)
   Genes: ELOVL5 or ELOVL1 or ELOVL4 or ELOVL3 or ELOVL7 or ELOVL6 or ELOVL2
   Evidence: PMID 10970790
   MetaNetX MNXR158504

22. hydroxysteroid 17-beta dehydrogenase (3-oxo-9-cis-eicosenoyl-CoA), EC 1.1.1.330
   3-oxo-9-cis-eicosenoyl-CoA + H+ + NADPH → 3(S)-hydroxy-9-cis-eicosenoyl-CoA + NADP+  (cytosol)
   Genes: HSD17B12
   Evidence: PMID 10970790
   MetaNetX MNXR158505

23. very-long-chain (3R)-3-hydroxyacyl-CoA dehydratase, EC 4.2.1.134
   3(S)-hydroxy-9-cis-eicosenoyl-CoA → H2O + trans,cis-2,9-eicosadienoyl-CoA  (cytosol)
   Genes: HACD3 or HIGD2A or HACD1 or HACD4 or HACD2
   Evidence: PMID 10970790

24. very-long-chain enoyl-CoA reductase (trans,cis-2,9-eicosadienoyl-CoA), EC 1.3.1.93
   H+ + NADPH + trans,cis-2,9-eicosadienoyl-CoA → 9-eicosenoyl-CoA + NADP+  (cytosol)
   Genes: TECR or TECRL
   Evidence: PMID 10970790

25. very-long-chain 3-oxoacyl-CoA synthase (9-eicosenoyl-CoA), EC 2.3.1.199
   9-eicosenoyl-CoA + H+ + malonyl-CoA → 3-oxo-11cis-docosenoyl-CoA + CO2 + CoA  (cytosol)
   Genes: ELOVL5 or ELOVL1 or ELOVL4 or ELOVL3 or ELOVL7 or ELOVL6 or ELOVL2
   Evidence: PMID 10970790

26. hydroxysteroid 17-beta dehydrogenase (3-oxo-11cis-docosenoyl-CoA), EC 1.1.1.330
   3-oxo-11cis-docosenoyl-CoA + H+ + NADPH → 3(S)-hydroxy-11-cis-docosenoyl-CoA + NADP+  (cytosol)
   Genes: HSD17B12
   Evidence: PMID 10970790
   MetaNetX MNXR158509

27. very-long-chain (3R)-3-hydroxyacyl-CoA dehydratase, EC 4.2.1.134
   3(S)-hydroxy-11-cis-docosenoyl-CoA → H2O + trans,cis-2,11-docosadienoyl-CoA  (cytosol)
   Genes: HACD3 or HIGD2A or HACD1 or HACD4 or HACD2
   Evidence: PMID 10970790
   MetaNetX MNXR158510

28. very-long-chain enoyl-CoA reductase (trans,cis-2,11-docosadienoyl-CoA), EC 1.3.1.93
   H+ + NADPH + trans,cis-2,11-docosadienoyl-CoA → (11Z)-docosenoyl-CoA + NADP+  (cytosol)
   Genes: TECR or TECRL
   Evidence: PMID 10970790
   MetaNetX MNXR158511

29. very-long-chain 3-oxoacyl-CoA synthase ((6Z,9Z)-octadecadienoyl-CoA), EC 2.3.1.199
   (6Z,9Z)-octadecadienoyl-CoA + H+ + malonyl-CoA → 3-oxo-eicosadienoyl-CoA + CO2 + CoA  (cytosol)
   Genes: ELOVL5 or ELOVL1 or ELOVL4 or ELOVL3 or ELOVL7 or ELOVL6 or ELOVL2
   Evidence: PMID 10970790

30. hydroxysteroid 17-beta dehydrogenase (3-oxo-eicosadienoyl-CoA), EC 1.1.1.330
   3-oxo-eicosadienoyl-CoA + H+ + NADPH → 3(S)-hydroxy-3-oxo-eicosadienoyl-CoA + NADP+  (cytosol)
   Genes: HSD17B12
   Evidence: PMID 10970790

31. very-long-chain (3R)-3-hydroxyacyl-CoA dehydratase, EC 4.2.1.134
   3(S)-hydroxy-3-oxo-eicosadienoyl-CoA → H2O + trans,cis-2,8,11-eicosatrienoyl-CoA  (cytosol)
   Genes: HACD3 or HIGD2A or HACD1 or HACD4 or HACD2
   Evidence: PMID 10970790

32. very-long-chain enoyl-CoA reductase (trans,cis-2,8,11-eicosatrienoyl-CoA), EC 1.3.1.93
   H+ + NADPH + trans,cis-2,8,11-eicosatrienoyl-CoA → (8Z,11Z)-eicosadienoyl-CoA + NADP+  (cytosol)
   Genes: TECR or TECRL
   Evidence: PMID 10970790